A3R04 (sirno/niche_expansion_data): Histidine metabolism
Organism: an organism or community that the file does not name
10 reactions and 12 genes.
The model file names no subsystems; reactions are grouped by the subsystem or pathway that their identifiers have in BiGG, VMH, KEGG or MetaCyc, so a group may be only a fragment of its pathway.

reaction | equation | compartment | EC | gene rule | PMID
Phosphoribosylpyrophosphate synthetase | ATP + Alpha-D-Ribose 5-phosphate ⇌ AMP + H+ + 5-Phospho-alpha-D-ribose 1-diphosphate | cytosol | 2.7.6.1 | SEED_fig_6666666_289163_peg_603 | -
ATP phosphoribosyltransferase | ATP + 5-Phospho-alpha-D-ribose 1-diphosphate → Diphosphate + 1-(5-Phosphoribosyl)-ATP | cytosol | 2.4.2.17 | SEED_fig_6666666_289163_peg_1437 | -
Phosphoribosyl-ATP pyrophosphatase | H2O + 1-(5-Phosphoribosyl)-ATP → H+ + Diphosphate + 1-(5-Phosphoribosyl)-AMP | cytosol | 3.6.1.31 | SEED_fig_6666666_289163_peg_1444 | -
Phosphoribosyl-AMP cyclohydrolase | H2O + 1-(5-Phosphoribosyl)-AMP → 1-(5-Phosphoribosyl)-5-[(5-phosphoribosylamino)methylideneamino]imidazole-4-carboxamide | cytosol | 3.5.4.19 | SEED_fig_6666666_289163_peg_1444 | -
1-(5-phosphoribosyl)-5-[(5-phosphoribosylamino)methylideneamino)imidazole-4-carboxamide isomerase | 1-(5-Phosphoribosyl)-5-[(5-phosphoribosylamino)methylideneamino]imidazole-4-carboxamide ⇌ 5-[(5-phospho-1-deoxyribulos-1-ylamino)methylideneamino]-1-(5-phosphoribosyl)imidazole-4-carboxamide | cytosol | 5.3.1.16 | SEED_fig_6666666_289163_peg_1442 or SEED_fig_6666666_289163_peg_1879 | -
Imidazole-glycerol-3-phosphate synthase | L-Glutamine + 5-[(5-phospho-1-deoxyribulos-1-ylamino)methylideneamino]-1-(5-phosphoribosyl)imidazole-4-carboxamide → 5-Amino-1-(5-Phospho-D-ribosyl)imidazole-4-carboxamide + D-erythro-1-(Imidazol-4-yl)glycerol 3-phosphate + L-Glutamate + H+ | cytosol | 4.1.3.- | SEED_fig_6666666_289163_peg_1441 and SEED_fig_6666666_289163_peg_1443 | -
Imidazoleglycerol-phosphate dehydratase | D-erythro-1-(Imidazol-4-yl)glycerol 3-phosphate → H2O + 3-(Imidazol-4-yl)-2-oxopropyl phosphate | cytosol | 4.2.1.19 | SEED_fig_6666666_289163_peg_1440 | -
Histidinol-phosphate transaminase | L-Glutamate + 3-(Imidazol-4-yl)-2-oxopropyl phosphate → 2-Oxoglutarate + L-Histidinol phosphate | cytosol | 2.6.1.9 | SEED_fig_6666666_289163_peg_1439 or SEED_fig_6666666_289163_peg_2378 | -
Histidinol-phosphatase | H2O + L-Histidinol phosphate → L-Histidinol + Phosphate | cytosol | 3.1.3.15 | SEED_fig_6666666_289163_peg_1440 | -
Histidinol dehydrogenase | H2O + L-Histidinol + 2 Nicotinamide adenine dinucleotide → 3 H+ + L-Histidine + 2 Nicotinamide adenine dinucleotide - reduced | cytosol | 1.1.1.23 | SEED_fig_6666666_289163_peg_1438 or SEED_fig_6666666_289163_peg_2214 | -

Genes: SEED_fig_6666666_289163_peg_1437, SEED_fig_6666666_289163_peg_1438, SEED_fig_6666666_289163_peg_2214, SEED_fig_6666666_289163_peg_1440, SEED_fig_6666666_289163_peg_1439, SEED_fig_6666666_289163_peg_2378, SEED_fig_6666666_289163_peg_1441, SEED_fig_6666666_289163_peg_1443, SEED_fig_6666666_289163_peg_1444, SEED_fig_6666666_289163_peg_1442, SEED_fig_6666666_289163_peg_1879, SEED_fig_6666666_289163_peg_603